AGORA2 Salmonella enterica subsp enterica serovar Enteritidis str 648904 3 6: Methionine and cysteine metabolism
Organism: Salmonella enterica subsp enterica serovar Enteritidis str 648904 3 6
28 reactions and 37 genes.

reaction | equation | compartment | EC | gene rule | PMID
5MTHCYST: Methyltransferase | 5 Methyltetrahydropteroyltri L glutamate + S-Adenosyl-L-homocysteine + H+ <-> S-Adenosyl-L-methionine + Tetrahydropteroyltri L glutamate | cytosol | 2.1.1.- | SEEE0436_RS28000 or WP_000154187.1 | -
AMTH3A3CPT: S-adenosyl-L-methionine:S-adenosyl-L-methionine 3-amino-3-carboxypropyltransferase | 3 S-Adenosyl-L-methionine <-> 3 5-Methylthioadenosine + 4 H+ + Nicotianamine | cytosol | - | WP_001543196.1 or SEEE0436_RS45610 | -
AHC: Adenosylhomocysteinase | S-Adenosyl-L-homocysteine + H2O <-> Adenosine + L-homocysteine | cytosol | 3.3.1.1 | WP_001007166.1 | -
CYSTS: Cystathionine Beta-Synthase | L-homocysteine + L-serine -> L-cystathionine + H2O | cytosol | 4.2.1.22 | 984227.3.4302_5.peg or 984227.3.847_7.peg | -
CYSTL: cystathionine b-lyase | L-cystathionine + H2O -> L-homocysteine + Ammonium + Pyruvate | cytosol | 4.4.1.8 | 984227.3.2839_18.peg | -
METS: Methionine Synthase | 5-Methyltetrahydrofolate + L-homocysteine -> H+ + L-methionine + 5,6,7,8-Tetrahydrofolate | cytosol | 2.1.1.13 | 984227.3.1444.peg | -
METAT: Methionine Adenosyltransferase | ATP + H2O + L-methionine -> S-Adenosyl-L-methionine + phosphate + Diphosphate | cytosol | 2.5.1.6 | SEEE0436_RS38995 | -
METGL: methionine g lyase | H2O + L-methionine -> 2-Oxobutanoate + Methanethiol + Ammonium | cytosol | 4.4.1.11 | SEEE0436_RS42685 | -
SHSL4r: O-succinylhomoserine lyase (elimination), reversible | H2O + O-Succinyl-L-homoserine <-> 2-Oxobutanoate + H+ + Ammonium + Succinate | cytosol | 4.2.99.9 | WP_000197216.1 or SEEE0436_RS43480 or SEEE0436_RS31265 | -
SHSL1r: O-succinylhomoserine lyase reversible | L-cysteine + O-Succinyl-L-homoserine <-> L-cystathionine + H+ + Succinate | cytosol | 4.2.99.9 | SEEE0436_RS43480 or WP_000197216.1 or SEEE0436_RS31265 | -
METML: L-methionine methanethiol-lyase | L-methionine <-> 2-Aminobut-2-enoate + Methanethiol | cytosol | - | SEEE0436_RS42685 | -
METSOXR1r: L-methionine-S-oxide reductase, reversible | L-Methionine Sulfoxide + Reduced thioredoxin <-> H2O + L-methionine + Oxidized thioredoxin | cytosol | 1.8.4.13, 1.8.4.14 | SEEE0436_RS37100 | -
CYSS3r: cysteine synthase (Thiosulfate) | O-Acetyl-L-serine + Reduced thioredoxin + thiosulfate(2-) <-> Acetate + L-cysteine + H+ + Sulfite + Oxidized thioredoxin | cytosol | 2.5.1.47 | WP_001543196.1 or SEEE0436_RS45610 | -
CYSDS: Cysteine Desulfhydrase | L-cysteine + H2O -> Hydrogen sulfide + Ammonium + Pyruvate | cytosol | 4.4.1.1 | WP_000130274.1 or SEEE0436_RS38820 | -
CYSS: cysteine synthase | O-Acetyl-L-serine + Hydrogen sulfide -> Acetate + L-cysteine + H+ | cytosol | 2.5.1.47 | 984227.3.4302_5.peg or 984227.3.847_7.peg | -
CYSTA: Cysteine Transaminase | 2-Oxoglutarate + L-cysteine <-> L-glutamate + 3-mercaptopyruvate | cytosol | 2.6.1.1, 2.6.1.3 | WP_000612080.1 | -
UNK3: 2-keto-4-methylthiobutyrate transamination | 2-keto-4-methylthiobutyrate + L-glutamate -> 2-Oxoglutarate + L-methionine | cytosol | 2.6.1.5, 2.6.1.57 | SEEE0436_RS27010 | -
HMR_6515: 3-Mercaptopyruvate:Cyanide Sulfurtransferase | 3-mercaptopyruvate + Sulfite -> Pyruvate + thiosulfate(2-) | cytosol | 2.8.1.2 | WP_000090727.1 or SEEE0436_RS34320 | -
SLBSL: 3-sulfolactate bisulfite-lyase | 3-Sulfolactate <-> H+ + Pyruvate + Sulfite | cytosol | - | SEEE0436_RS47795 or WP_001237787.1 | -
MCPST: 3-Mercaptopyruvate Sulfurtransferase | hydrogen cyanide + 3-mercaptopyruvate -> H+ + Pyruvate + thiocyanate | cytosol | 2.8.1.2 | SEEE0436_RS34320 or WP_000090727.1 | -
METB1: O-Acetyl-L-homoserine succinate-lyase (adding cysteine) | O-Acetyl-L-homoserine + L-cysteine -> Acetate + L-cystathionine + H+ | cytosol | 2.5.1.48 | 984227.3.1181.peg | -
MTHPTGHM: 5 methyltetrahydropteroyltriglutamate homocysteine S methyltransferase | 5 Methyltetrahydropteroyltri L glutamate + L-homocysteine -> L-methionine + Tetrahydropteroyltri L glutamate | cytosol | 2.1.1.14 | 984227.3.484_18.peg | -
AHCYSNS_r: S-adenosylhomocysteine nucleosidase reversible | S-Adenosyl-L-homocysteine + H2O <-> Adenine + S-Ribosyl-L-homocysteine | cytosol | 3.2.2.9 | SEEE0436_RS42355 and SEEE0436_RS42355 | -
RHCCE: S-ribosylhomocysteine cleavage enzyme | S-Ribosyl-L-homocysteine -> 4,5-dihydroxy-2,3-pentanedione + L-homocysteine | cytosol | 4.4.1.21 | SEEE0436_RS40430 or WP_001130194.1 | -
HSST: homoserine O-succinyltransferase | L-homoserine + Succinyl-CoA -> CoA + O-Succinyl-L-homoserine | cytosol | 2.3.1.46 | 984227.3.1436.peg | -
RE3009C | Phosphoadenosine phosphosulfate + Reduced thioredoxin -> 2 H+ + adenosine 3,5-bismonophosphate(4-) + Sulfite + Oxidized thioredoxin | cytosol | - | (unknown gene and SEEE0436_RS44925) or WP_000534676.1 | -
SERATi: Serine acetyltransferase (EC 2.3.1.30) | Acetyl-CoA + L-serine -> O-Acetyl-L-serine + CoA | cytosol | 2.3.1.30 | 984227.3.3432_1.peg | -
r0060: L-Serine Ammonia-Lyase Ec:4.3.1.17 | L-serine -> Ammonium + Pyruvate | cytosol | 4.3.1.17 | WP_000622076.1 or ((SEEE0436_RS41505 or SEEE0436_RS44780 or SEEE0436_RS41375 or SEEE0436_RS41570) and (SEEE0436_RS44780 or SEEE0436_RS41505 or SEEE0436_RS41570 or SEEE0436_RS41375)) | -

Genes: SEEE0436_RS28000, WP_000154187.1, WP_001007166.1, SEEE0436_RS42355, WP_001543196.1, SEEE0436_RS45610, WP_000130274.1, SEEE0436_RS38820, 984227.3.4302_5.peg, 984227.3.847_7.peg, WP_000612080.1, 984227.3.2839_18.peg, WP_000090727.1, SEEE0436_RS34320, 984227.3.1436.peg, SEEE0436_RS38995, 984227.3.1181.peg, SEEE0436_RS42685, 984227.3.1444.peg, SEEE0436_RS37100, 984227.3.484_18.peg, SEEE0436_RS44925, WP_000534676.1, SEEE0436_RS40430, WP_001130194.1, 984227.3.3432_1.peg, SEEE0436_RS43480, WP_000197216.1, SEEE0436_RS31265, SEEE0436_RS47795, WP_001237787.1, SEEE0436_RS27010, WP_000622076.1, SEEE0436_RS41505, SEEE0436_RS44780, SEEE0436_RS41375, SEEE0436_RS41570